Glutathione metabolism in Escherichia coli O104 H4 str 11 04080
Subsystem of AGORA2 Escherichia coli O104 H4 str 11 04080, a genome-scale metabolic model of Escherichia coli O104 H4 str 11 04080, version 2.01. It holds 12 reactions and 24 genes.

reaction | equation | compartment | EC | gene rule | PMID
AMPTASECG: Alanyl Aminopeptidase (Cys-Gly) | L-cysteinylglycine + H2O → L-cysteine + Glycine | cytosol | 3.4.11.1, 3.4.11.2, 3.4.11.23, 3.4.13.-, 3.4.13.18 | (WP_001018194.1 or BAE59_RS13740) or BAE59_RS12040 or BAE59_RS26085 or BAE59_RS19935 or BAE59_RS14225 or BAE59_RS19395 or (WP_000133582.1 or BAE59_RS26755) or (BAE59_RS12510 or BAE59_RS19395) | -
GLUCYS: Gamma-Glutamylcysteine Synthetase | ATP + L-cysteine + L-glutamate → ADP + gamma-L-Glutamyl-L-cysteine + H+ + phosphate | cytosol | 6.3.2.2 | BAE59_RS27490 or WP_001130707.1 or WP_000611800.1 | -
GTHS: Glutathione Synthetase | ATP + gamma-L-Glutamyl-L-cysteine + Glycine → ADP + Reduced glutathione + H+ + phosphate | cytosol | 6.3.2.3 | WP_000593273.1 or BAE59_RS02645 | -
GOR: Glutathione: 15-HPETE oxidoreductase | 15(S)-HPETE(1-) + 2 Reduced glutathione ⇌ Oxidized glutathione + H2O + (15S)-15-Hydroxy-5,8,11-cis-13-trans-eicosatetraenoate | cytosol | - | BAE59_RS18395 or WP_001154183.1 | -
GTHRD: glutathione disulfide reductase | 2 Reduced glutathione + NADP+ ⇌ Oxidized glutathione + H+ + NADPH | cytosol | 1.8.1.7 | BAE59_RS06020 or WP_000160808.1 | -
GTHP: Glutathione Peroxidase | 2 Reduced glutathione + Hydrogen peroxide → Oxidized glutathione + 2 H2O | cytosol | 1.11.1.9 | (BAE59_RS18395 or WP_001154183.1) or (WP_001154183.1 or BAE59_RS18395) | -
PGCGGCT: Glutathione:poly(4-glutamyl-cysteinyl)glycine 4-glutamylcysteinyltransferase | (gamma-Glutamylcysteine)n-glycine + Reduced glutathione ⇌ [Glu(-Cys)]n+1-Gly + Glycine | cytosol | - | WP_000595090.1 | -
OPAHir: 5-Oxoproline Amidohydrolase (ATP-Hydrolysing) (Ir) | 5-oxoprolinate + ATP + 2 H2O → ADP + L-glutamate + H+ + phosphate | cytosol | 3.5.2.9 | WP_000105559.1 or BAE59_RS02590 | -
5GLUP5T1: (5-Glutamyl)-peptide:amino-acid 5-glutamyltransferase | L-3-Cyanoalanine + L-glutamate + H+ ⇌ gamma-Glutamyl-beta-cyanoalanine + H2O | cytosol | 2.3.2.2 | BAE59_RS05600 | -
5GLUP5T2: (5-Glutamyl)-peptide:amino-acid 5-glutamyltransferase | L-3-Cyanoalanine + L-glutamate + 2 H+ → gamma-Glutamyl-3-aminopropiononitrile + CO2 + H2O | cytosol | 2.3.2.2 | BAE59_RS05600 | -
GGTA: Gamma-glutamyltransferase | L-cysteinylglycine + L-glutamate → Reduced glutathione + H2O | cytosol | 2.3.2.2 | BAE59_RS05600 | -
TPTHOR: trypanothione:hydroperoxide oxidoreductase | N1,N8-Bis(glutathionyl)spermidine + Hydroperoxide ⇌ H2O + ROH + Trypanothione disulfide | cytosol | - | WP_001068682.1 | -

Genes: BAE59_RS05600, WP_001018194.1, BAE59_RS13740, BAE59_RS12040, BAE59_RS26085, BAE59_RS19935, BAE59_RS14225, BAE59_RS19395, WP_000133582.1, BAE59_RS26755, BAE59_RS12510, BAE59_RS27490, WP_001130707.1, WP_000611800.1, BAE59_RS18395, WP_001154183.1, BAE59_RS06020, WP_000160808.1, WP_000593273.1, BAE59_RS02645, WP_000105559.1, BAE59_RS02590, WP_000595090.1, WP_001068682.1